Path2Models BMID000000142766: Cysteine and methionine metabolism
Organism: Pseudomonas fluorescens A506
33 reactions and 31 genes.
The model assigns no subsystems; reactions are grouped by the KEGG pathway of their KEGG reaction, so a group may be only a fragment of its pathway. Arrows are two-way because the pipeline did not curate directions.

1. L-serine hydro-lyase (adding homocysteine; L-cystathionine-forming) (MNXR1363_i), EC 4.2.1.22
   H2O + L-cystathionine dizwitterion ⇌ homocysteine zwitterion + L-serine  (intracellular)
   Genes: PflA506_2874
   KEGG R01290

2. O4-succinyl-L-homoserine:hydrogen sulfide S-(3-amino-3-carboxypropyl)transferase (MNXR32404_i), EC 2.5.1.-, 2.5.1.48, 4.2.99.9
   O-succinyl-L-homoserinate(1-) + hydrogen sulfide ⇌ homocysteine zwitterion + succinate(2-)  (intracellular)
   Genes: PflA506_3495
   KEGG R01288

3. 5-Methyltetrahydrofolate:L-homocysteine S-methyltransferase (MNXR3495_i), EC 2.1.1.13, 2.1.1.14
   L-methionine zwitterion + (6S)-5,6,7,8-tetrahydrofolate ⇌ homocysteine zwitterion + 5-methyltetrahydrofolate(2-)  (intracellular)
   Genes: PflA506_2469 or PflA506_3050
   KEGG R00946

4. L-cystathionine L-homocysteine-lyase (deaminating; pyruvate-forming) (MNXR1361_i), EC 4.4.1.8
   H2O + L-cystathionine dizwitterion ⇌ homocysteine zwitterion + NH4(+) + pyruvate  (intracellular)
   Genes: PflA506_2910
   KEGG R01286

5. 5-Methyltetrahydropteroyltri-L-glutamate:L-homocysteine S-methyltransferase (MNXR7613_i), EC 2.1.1.14
   homocysteine zwitterion + 5-methyltetrahydropteroyltri-L-glutamate(4-) ⇌ tetrahydropteroyltri-L-glutamate(4-) + L-methionine zwitterion  (intracellular)
   Genes: PflA506_3050 or PflA506_2469
   KEGG R04405

6. R07396 (MNXR32571_i), EC 2.6.1.2, 2.6.1.42, 2.6.1.5, 2.6.1.57, 2.6.1.6, 2.6.1.73
   4-methylthio-2-oxobutanoate + L-glutamate ⇌ 2-oxoglutarate + L-methionine zwitterion  (intracellular)
   Genes: PflA506_3522 or PflA506_3766
   KEGG R07396

7. L-cysteate:2-oxoglutarate aminotransferase (MNXR31786_i), EC 2.6.1.1
   2-oxoglutarate + L-cysteate(1-) ⇌ 3-sulfonatopyruvate(2-) + L-glutamate  (intracellular)
   Genes: PflA506_4619
   KEGG R02433

8. 3-sulfino-L-alanine:2-oxoglutarate aminotransferase (MNXR54915_i), EC 2.6.1.-, 2.6.1.1
   2-oxoglutarate + 3-sulfino-L-alanine ⇌ 3-sulfinyl-pyruvate + L-glutamate  (intracellular)
   Genes: PflA506_4619
   KEGG R02619

9. L-Cysteine:2-oxoglutarate aminotransferase (MNXR30967_i), EC 2.6.1.1, 2.6.1.3
   2-oxoglutarate + L-cysteine zwitterion ⇌ 3-mercaptopyruvate + L-glutamate  (intracellular)
   Genes: PflA506_4619
   KEGG R00895

10. 3-Mercaptopyruvate:cyanide sulfurtransferase (MNXR5885_i), EC 2.8.1.2
   pyruvate + trioxidosulfanidosulfate(1-) ⇌ 3-mercaptopyruvate + HSO(3)(-)  (intracellular)
   Genes: PflA506_0492 or PflA506_5083
   KEGG R03105

11. L-cysteine:2-oxoglutarate aminotransferase (MNXR1357_i), EC 2.6.1.1
   2-oxoglutarate + L-cysteine zwitterion ⇌ 3-mercaptopyruvate + glutamate(1-)  (intracellular)
   Genes: PflA506_4619
   KEGG R00896

12. ATP:L-methionine S-adenosyltransferase (MNXR3487_i), EC 2.5.1.6
   H2O + ATP + L-methionine zwitterion ⇌ diphosphate(3-) + S-adenosyl-L-methionine + phosphate  (intracellular)
   Genes: PflA506_5004
   KEGG R00177

13. S-Adenosyl-L-methionine:DNA (cytosine-5-)-methyltransferase (MNXR59724_i), EC 2.1.1.37
   H(+) + a DNA 5-methylcytosine + S-adenosyl-L-homocysteine ⇌ DNA-Cytosines + S-adenosyl-L-methionine  (intracellular)
   Genes: PflA506_1661
   KEGG R04858

14. S-Adenosyl-L-methionine:L-homocysteine S-methyltransferase (MNXR2929_i), EC 2.1.1.-, 2.1.1.10
   H(+) + S-adenosyl-L-homocysteine + L-methionine zwitterion ⇌ homocysteine zwitterion + S-adenosyl-L-methionine  (intracellular)
   Genes: PflA506_2469 or PflA506_3050
   KEGG R00650

15. S-Adenosyl-L-homocysteine hydrolase (MNXR578_i), EC 3.3.1.1
   S-adenosyl-L-homocysteine + H2O ⇌ homocysteine zwitterion + adenosine  (intracellular)
   Genes: PflA506_5019
   KEGG R00192

16. Trimethylaminoacetate:L-homosysteine S-methyltransferase (MNXR949_i), EC 2.1.1.5
   homocysteine zwitterion + betaine ⇌ N,N-dimethylglycine zwitterion + L-methionine zwitterion  (intracellular)
   Genes: PflA506_2469 or PflA506_3050
   KEGG R02821

17. L-methionine methanethiol-lyase (deaminating;2-oxobutanoate-forming) (MNXR3491_i), EC 4.4.1.11
   H2O + L-methionine zwitterion ⇌ NH4(+) + 2-oxobutanoate + methanethiol  (intracellular)
   Genes: PflA506_2292
   KEGG R00654

18. L-Cystine L-Cysteine-lyase (deaminating) (MNXR1351_i), EC 4.4.1.1, 4.4.1.8
   H2O + L-cystine zwitterion ⇌ NH4(+) + pyruvate + 3-disulfanyl-L-alanine zwitterion  (intracellular)
   Genes: PflA506_2910
   KEGG R02408

19. D-cysteine sulfide-lyase (deaminating; pyruvate-forming) (MNXR33930_i), EC 4.4.1.15
   H2O + D-cysteine zwitterion ⇌ H(+) + NH4(+) + pyruvate + hydrogen sulfide  (intracellular)
   Genes: PflA506_0248
   KEGG R01874

20. O3-acetyl-L-serine:hydrogen-sulfide 2-amino-2-carboxyethyltransferase (MNXR30965_i), EC 2.5.1.47, 2.5.1.49, 2.5.1.65, 4.2.99.8
   acetate + L-cysteine zwitterion ⇌ O-acetyl-L-serine zwitterion + hydrogen sulfide  (intracellular)
   Genes: PflA506_1290 or PflA506_1554 or PflA506_3816 or PflA506_3928
   KEGG R00897

21. acetyl-CoA:L-serine O-acetyltransferase (MNXR4808_i), EC 2.3.1.30
   CoA + O-acetyl-L-serine zwitterion ⇌ acetyl-CoA(4-) + L-serine  (intracellular)
   Genes: PflA506_0249 or PflA506_3929 or PflA506_4377
   KEGG R00586

22. Acetyl-CoA:L-homoserine O-acetyltransferase (MNXR3046_i), EC 2.3.1.31
   CoA + O-acetyl-L-homoserine zwitterion ⇌ acetyl-CoA(4-) + L-homoserine zwitterion  (intracellular)
   Genes: PflA506_5064
   KEGG R01776

23. L-Homoserine:NAD+ oxidoreductase (MNXR3044_i), EC 1.1.1.3
   H(+) + NADH(2-) + L-aspartate 4-semialdehyde ⇌ L-homoserine zwitterion + NAD(+)  (intracellular)
   Genes: PflA506_4314
   KEGG R01773

24. L-homoserine:NADP+ oxidoreductase (MNXR3045_i), EC 1.1.1.3
   H(+) + L-aspartate 4-semialdehyde + NADPH ⇌ L-homoserine zwitterion + NADP(+)  (intracellular)
   Genes: PflA506_4314
   KEGG R01775

25. L-Aspartate-4-semialdehyde:NADP+ oxidoreductase (phosphorylating) (MNXR832_i), EC 1.2.1.11
   H(+) + 4-phosphonato-L-aspartic acid(2-) + NADPH ⇌ L-aspartate 4-semialdehyde + NADP(+) + phosphate  (intracellular)
   Genes: PflA506_3505
   KEGG R02291

26. L-Serine hydro-lyase (MNXR4815_i), EC 4.3.1.17
   2-aminoacrylic acid + H2O ⇌ L-serine  (intracellular)
   Genes: PflA506_1017 or PflA506_4198 or PflA506_4975
   KEGG R00590

27. O3-Acetyl-L-serine acetate-lyase (adding hydrogen sulfide) (MNXR1354_i), EC 2.5.1.47, 2.5.1.48
   H(+) + S-sulfo-L-cysteine + acetate ⇌ trioxidosulfanidosulfate(1-) + O-acetyl-L-serine zwitterion  (intracellular)
   Genes: PflA506_3816
   KEGG R03132

28. L-Cysteine hydrogen-sulfide-lyase (deaminating; pyruvate-forming) (MNXR32753_i), EC 4.1.99.1, 4.4.1.1, 4.4.1.8
   H2O + L-cysteine zwitterion ⇌ H(+) + NH4(+) + pyruvate + hydrogen sulfide  (intracellular)
   Genes: PflA506_2910
   KEGG R00782

29. L-Methionine:oxygen oxidoreductase (deaminating) (MNXR10201_i), EC 1.4.3.2
   H2O + dioxygen + L-methionine zwitterion ⇌ NH4(+) + hydrogen peroxide + 4-methylthio-2-oxobutanoate  (intracellular)
   Genes: PflA506_3522 or PflA506_3766
   KEGG R00648

30. 1,2-dihydroxy-5-(methylthio)pent-1-en-3-one:oxygen oxidoreductase (formate-forming) (MNXR57228_i), EC 1.13.11.54
   H(+) + 4-methylthio-2-oxobutanoate + formate ⇌ dioxygen + 1,2-dihydroxy-3-keto-5-methylthiopentene  (intracellular)
   Genes: PflA506_3645
   KEGG R07364

31. 1,2-dihydroxy-5-(methylthio)pent-1-en-3-one:oxygen oxidoreductase (formate- and CO-forming) (MNXR60401_i), EC 1.13.11.53
   H(+) + dioxygen + 1,2-dihydroxy-3-keto-5-methylthiopentene ⇌ H(+) + 3-(methylthio)propionate + carbon monoxide(1+) + formate  (intracellular)
   Genes: PflA506_3645
   KEGG R07363

32. ATP:L-aspartate 4-phosphotransferase (MNXR861_i), EC 2.7.2.4
   ATP + L-aspartate(1-) ⇌ 4-phosphonato-L-aspartic acid(2-) + ADP  (intracellular)
   Genes: PflA506_4060
   KEGG R00480

33. 5-Methylthio-5-deoxy-D-ribose-1-phosphate ketol-isomerase (MNXR3650_i), EC 5.3.1.23
   S-methyl-5-thio-alpha-D-ribose 1-phosphate(2-) ⇌ S-methyl-5-thio-D-ribulose 1-phosphate(2-)  (intracellular)
   Genes: PflA506_1694
   KEGG R04420

Genes: PflA506_2874, PflA506_4060, PflA506_3505, PflA506_4314, PflA506_3495, PflA506_3522, PflA506_3766, PflA506_3645, PflA506_1694, PflA506_2469, PflA506_3050, PflA506_2910, PflA506_5004, PflA506_5019, PflA506_1661, PflA506_2292, PflA506_1290, PflA506_1554, PflA506_3816, PflA506_3928, PflA506_0249, PflA506_3929, PflA506_4377, PflA506_1017, PflA506_4198, PflA506_4975, PflA506_4619, PflA506_0248, PflA506_0492, PflA506_5083, PflA506_5064